# Cardiolipin Biosynthesis CL(a-13:0/i-16:0/i-18:0/i-17:0)[rac] (SMP0440110)

Organism: Homo sapiens
Category: Metabolite Pathway / Metabolic

## Summary
Cardiolipin (CL) is an important component of the inner mitochondrial membrane where it constitutes about 20% of the total lipid composition. It is essential for the optimal function of numerous enzymes that are involved in mitochondrial energy metabolism (Wikipedia). Cardiolipin biosynthesis occurs mainly in the mitochondria, but there also exists an alternative synthesis route for CDP-diacylglycerol that takes place in the endoplasmic reticulum. This second route may supplement this pathway. All membrane-localized enzymes are coloured dark green in the image. First, dihydroxyacetone phosphate (or glycerone phosphate) from glycolysis is used by the cytosolic enzyme glycerol-3-phosphate dehydrogenase [NAD(+)] to synthesize sn-glycerol 3-phosphate. Second, the mitochondrial outer membrane enzyme glycerol-3-phosphate acyltransferase esterifies an acyl-group to the sn-1 position of sn-glycerol 3-phosphate to form 1-acyl-sn-glycerol 3-phosphate (lysophosphatidic acid or LPA). Third, the enzyme 1-acyl-sn-glycerol-3-phosphate acyltransferase converts LPA into phosphatidic acid (PA or 1,2-diacyl-sn-glycerol 3-phosphate) by esterifying an acyl-group to the sn-2 position of the glycerol backbone. PA is then transferred to the inner mitochondrial membrane to continue cardiolipin synthesis. Fourth, magnesium-dependent phosphatidate cytidylyltransferase catalyzes the conversion of PA into CDP-diacylglycerol. Fifth, CDP-diacylglycerol--glycerol-3-phosphate 3-phosphatidyltransferase synthesizes phosphatidylglycerophosphate (PGP). Sixth, phosphatidylglycerophosphatase and protein-tyrosine phosphatase dephosphorylates PGP to form phosphatidylglycerol (PG). Last, cardiolipin synthase catalyzes the synthesis of cardiolipin by transferring a phosphatidyl group from a second CDP-diacylglycerol to PG. It requires a divalent metal cation cofactor.

## References
PMID 16678169, PMID 21173190, PMID 22409430, PMID 18238778, PMID 16460752, PMID 24549054, PMID 7772607, PMID 14702039, PMID 17974005